TCA cycle IV (2-oxoglutarate decarboxylase) in an organism or community that the file does not name
Subsystem of 4_Group3_ENRICHMENT (AuReMe/MeneVal), a genome-scale metabolic model of an organism or community that the file does not name. It holds 3 reactions and 11 genes.
The model file names no subsystems; reactions are grouped by the subsystem or pathway that their identifiers have in BiGG, VMH, KEGG or MetaCyc, so a group may be only a fragment of its pathway.

reaction | equation | compartment | EC | gene rule | PMID
ISOCIT-CLEAV-RXN: Isocitrate lyase | D-threo-isocitrate <=> succinate + glyoxylate | cytosol | - | c4972 | -
RXN-14971: Succinate dehydrogenase flavoprotein subunit | succinate + an electron-transfer quinone <=> fumarate + an electron-transfer quinol | cytosol | - | (c5241) or (c5242) or (c0802) or (c0801) or (c0131) or (c0798) or (c5239) or (c0800) or (c5240) | -
RXN-7774: 2-Oxoglutarate carboxy-lyase | 2-oxoglutarate + H+ => succinate semialdehyde + CO2 | cytosol | - | c2808 | -